D-Glutamine and D-glutamate metabolism in Streptococcus suis S735
Subsystem of Path2Models BMID000000142805, a genome-scale metabolic model of Streptococcus suis S735. It holds 6 reactions and 5 genes.
The model assigns no subsystems; reactions are grouped by the KEGG pathway of their KEGG reaction, so a group may be only a fragment of its pathway. Arrows are two-way because the pipeline did not curate directions.

1. UDP-N-acetylmuramoyl-L-alanine:D-glutamate ligase(ADP-forming) (MNXR5205_i), EC 6.3.2.9
   H(+) + ADP + phosphate + UDP-N-acetylmuramoyl-L-alanyl-D-glutamate(4-) <-> UDP-N-acetylmuramoyl-L-alaninate(3-) + ATP + D-glutamate  (intracellular)
   Genes: YYK_02060

2. glutamate racemase (MNXR31606_i), EC 5.1.1.3
   L-glutamate <-> D-glutamate  (intracellular)
   Genes: YYK_07265

3. UDP-N-acetylmuramate:L-alanine ligase (ADP-forming) (MNXR55986_i), EC 6.3.2.8
   H(+) + UDP-N-acetylmuramoyl-L-alaninate(3-) + ADP + phosphate <-> ATP + L-alanine zwitterion + UDP-N-acetyl-alpha-D-muramate  (intracellular)
   Genes: YYK_07325

4. L-Glutamine amidohydrolase (MNXR32746_i), EC 1.4.1.13, 1.4.7.1, 3.5.1.2, 3.5.1.38, 4.3.3.6, 6.3.5.4, 6.3.5.5
   H2O + L-glutamine zwitterion <-> NH4(+) + L-glutamate  (intracellular)
   Genes: YYK_00700

5. L-Glutamate:NADP+ oxidoreductase (deaminating) (MNXR33333_i), EC 1.4.1.13, 1.4.1.2, 1.4.1.3, 1.4.1.4
   H2O + NADP(+) + L-glutamate <-> H(+) + NH4(+) + 2-oxoglutarate + NADPH  (intracellular)
   Genes: YYK_01090

6. L-glutamate:NAD+ oxidoreductase (deaminating) (MNXR32818_i), EC 1.4.1.2, 1.4.1.3, 1.4.1.4
   H2O + NAD(+) + L-glutamate <-> H(+) + NADH(2-) + NH4(+) + 2-oxoglutarate  (intracellular)
   Genes: YYK_01090

Genes: YYK_01090, YYK_07325, YYK_02060, YYK_07265, YYK_00700